Symbiobacterium thermophilum IAM 14863 (ModelSEED/ProjectNotebooks): Folate biosynthesis
Organism: Symbiobacterium thermophilum IAM 14863
15 reactions and 8 genes.
The model file names no subsystems; reactions are grouped by the subsystem or pathway that their identifiers have in BiGG, VMH, KEGG or MetaCyc, so a group may be only a fragment of its pathway.

reaction | equation | compartment | EC | gene rule | PMID
rxn00302: GTP 7,8-8,9-dihydrolase | GTP + H2O → Formamidopyrimidine nucleoside triphosphate | cytosol | 3.5.4.16 | peg_949 | -
rxn03419: Formamidopyrimidine nucleoside triphosphate 7,8-8,9-dihydrolase | Formamidopyrimidine nucleoside triphosphate + H2O ⇌ Formate + 2,5-Diaminopyrimidine nucleoside triphosphate + H+ | cytosol | 3.5.4.16 | peg_949 | -
rxn03421: GTP 7,8-8,9-dihydrolase | 2,5-Diaminopyrimidine nucleoside triphosphate ⇌ 2,5-Diamino-6-(5'-triphosphoryl-3',4'-trihydroxy-2'-oxopentyl)- amino-4-oxopyrimidine | cytosol | 3.5.4.16 | peg_949 | -
rxn03174: 2-Amino-4-hydroxy-6-(erythro-1,2,3-trihydroxypropyl) | 2,5-Diamino-6-(5'-triphosphoryl-3',4'-trihydroxy-2'-oxopentyl)- amino-4-oxopyrimidine → 7,8-Dihydroneopterin 3'-triphosphate + H2O | cytosol | 3.5.4.16 | peg_949 | -
rxn03167: 2-Amino-4-hydroxy-6-(erythro-1,2,3-trihydroxypropyl) | 7,8-Dihydroneopterin 3'-triphosphate + 3 H2O → 3 Phosphate + 3 H+ + Dihydroneopterin | cytosol | 3.1.3.1 | GAP | -
rxn02504: 2-Amino-4-hydroxy-6-(D-erythro-1,2,3-trihydroxypropyl)-7,8- | Dihydroneopterin ⇌ 6-hydroxymethyl dihydropterin + Glycolaldehyde | cytosol | 4.1.2.25 | peg_3058 | -
rxn02503: ATP:2-amino-4-hydroxy-6-hydroxymethyl-7,8-dihydropteridine | 6-hydroxymethyl dihydropterin + ATP ⇌ 2-Amino-4-hydroxy-6-hydroxymethyl-7-8-dihydropteridinediphosphate + AMP | cytosol | 2.7.6.3 | peg_3057 | -
rxn02201: 2-Amino-4-hydroxy-6-hydroxymethyl-7,8-dihydropteridine- | ABEE + 2-Amino-4-hydroxy-6-hydroxymethyl-7-8-dihydropteridinediphosphate → PPi + Dihydropteroate | cytosol | 2.5.1.15 | peg_3059 | -
rxn01603: 7,8-dihydropteroate:L-glutamate ligase (ADP-forming) | L-Glutamate + Dihydropteroate + ATP → ADP + Phosphate + H+ + Dihydrofolate | cytosol | 6.3.2.12, 6.3.2.17 | peg_347 | -
rxn02200: 2-Amino-4-hydroxy-6-hydroxymethyl-7,8-dihydropteridine:4- | 6-hydroxymethyl dihydropterin + ABEE ⇌ Dihydropteroate + H2O | cytosol | 2.5.1.15 | peg_3059 | -
rxn01257: chorismate:L-glutamine aminotransferase | L-Glutamine + Chorismate ⇌ ADC + L-Glutamate | cytosol | 2.6.1.85 | peg_1352 | -
rxn00689: Tetrahydrofolate:L-glutamate gamma-ligase (ADP-forming) | Tetrahydrofolate + L-Glutamate + ATP → THF-L-glutamate + ADP + Phosphate + H+ | cytosol | 6.3.2.17 | peg_347 | -
rxn03841: 4-amino-4-deoxychorismate pyruvate-lyase | ADC → ABEE + Pyruvate + H+ | cytosol | 4.1.3.38 | GAP | -
rxn01313: NADH:6,7-dihydropteridine oxidoreductase | NADH + Dihydrobiopterin + H+ ⇌ Tetrahydrobiopterin + NAD | cytosol | 1.5.1.34, 1.6.99.7 | peg_1019 | -
rxn01314: NADPH:6,7-dihydropteridine oxidoreductase | NADPH + Dihydrobiopterin + H+ ⇌ Tetrahydrobiopterin + NADP | cytosol | 1.5.1.34 | peg_1019 | -